Pathway: Biosynthesis of secondary metabolites - Oryctolagus cuniculus (rabbit) (part 1 of 3)
KEGG pathway ocu01110
Organism: Oryctolagus cuniculus (rabbit) (Eukaryotes > Animals > Mammals > Lagomorpha)
The steps and any description are KEGG's general ones. This genome's genes are matched to them by orthology.
Class: Pathway map

Heme biosynthesis, animals and fungi, glycine => heme (module M00868, complete in this genome):
Step 1: Glycine <=> 5-Aminolevulinate. Succinyl-CoA + Glycine <=> 5-Aminolevulinate + CoA + CO2 (R00830, EC 2.3.1.37). Catalysed by 5-aminolevulinate synthase: ALAS2 (100345273), ALAS1 (100345847).
Step 2: 5-Aminolevulinate <=> Porphobilinogen. 2 5-Aminolevulinate <=> Porphobilinogen + 2 H2O (R00036, EC 4.2.1.24). Catalysed by porphobilinogen synthase: ALAD (100356141).
Step 3: Porphobilinogen <=> Hydroxymethylbilane. 4 Porphobilinogen + H2O <=> Hydroxymethylbilane + 4 Ammonia (R00084, EC 2.5.1.61). Catalysed by hydroxymethylbilane synthase: HMBS (100341318).
Step 4: Hydroxymethylbilane <=> Uroporphyrinogen III. Hydroxymethylbilane <=> Uroporphyrinogen III + H2O (R03165, EC 4.2.1.75). Catalysed by uroporphyrinogen-III synthase: UROS (100340869).
Step 5: Uroporphyrinogen III <=> Coproporphyrinogen III. Uroporphyrinogen III <=> Coproporphyrinogen III + 4 CO2 (R03197, EC 4.1.1.37). Catalysed by uroporphyrinogen decarboxylase: UROD (100347910), 127489063.
Step 6: Coproporphyrinogen III <=> Protoporphyrinogen IX. Coproporphyrinogen III + Oxygen <=> Protoporphyrinogen IX + 2 CO2 + 2 H2O (R03220, EC 1.3.3.3). Catalysed by coproporphyrinogen III oxidase: CPOX (100339410).
Step 7: Protoporphyrinogen IX <=> Protoporphyrin. Protoporphyrinogen IX + 3 Oxygen <=> Protoporphyrin + 3 Hydrogen peroxide (R03222, EC 1.3.3.4). Catalysed by protoporphyrinogen/coproporphyrinogen III oxidase: PPOX (100340158).
Step 8: Protoporphyrin <=> Heme. Protoporphyrin + Fe2+ <=> Heme + 2 H+ (R00310, EC 4.98.1.1). Catalysed by protoporphyrin/coproporphyrin ferrochelatase: FECH (100346972).

C5 isoprenoid biosynthesis, mevalonate pathway (module M00095, complete in this genome):
Step 1: Acetyl-CoA <=> Acetoacetyl-CoA. 2 Acetyl-CoA <=> CoA + Acetoacetyl-CoA (R00238, EC 2.3.1.16, 2.3.1.9). Catalysed by acetyl-CoA C-acetyltransferase: ACAT2 (100340500), ACAT1 (100350797); acetyl-CoA acyltransferase 2: ACAA2 (100339733); acetyl-CoA acyltransferase: 100347496, HADHB (100355110); acetyl-CoA acyltransferase 1: ACAA1 (100340554).
Step 2: Acetoacetyl-CoA + Acetyl-CoA <=> (S)-3-Hydroxy-3-methylglutaryl-CoA. (S)-3-Hydroxy-3-methylglutaryl-CoA + CoA <=> Acetyl-CoA + H2O + Acetoacetyl-CoA (R01978, EC 2.3.3.10). Catalysed by hydroxymethylglutaryl-CoA synthase: HMGCS1 (100338744), HMGCS2 (100343479).
Step 3: (S)-3-Hydroxy-3-methylglutaryl-CoA <=> (R)-Mevalonate. (R)-Mevalonate + CoA + 2 NADP+ <=> (S)-3-Hydroxy-3-methylglutaryl-CoA + 2 NADPH + 2 H+ (R02082, EC 1.1.1.34). Catalysed by hydroxymethylglutaryl-CoA reductase (NADPH): HMGCR (100357791).
Step 4: (R)-Mevalonate <=> (R)-5-Phosphomevalonate. ATP + (R)-Mevalonate <=> ADP + (R)-5-Phosphomevalonate (R02245, EC 2.7.1.36). Catalysed by mevalonate kinase: MVK (100340365).
Step 5: (R)-5-Phosphomevalonate <=> (R)-5-Diphosphomevalonate. ATP + (R)-5-Phosphomevalonate <=> ADP + (R)-5-Diphosphomevalonate (R03245, EC 2.7.4.2). Catalysed by phosphomevalonate kinase: PMVK (100345598).
Step 6: (R)-5-Diphosphomevalonate <=> Isopentenyl diphosphate. ATP + (R)-5-Diphosphomevalonate <=> ADP + Orthophosphate + Isopentenyl diphosphate + CO2 (R01121, EC 4.1.1.33). Catalysed by diphosphomevalonate decarboxylase: MVD (127489164).
Step 7: Isopentenyl diphosphate <=> Dimethylallyl diphosphate (R01123, EC 5.3.3.2). Catalysed by isopentenyl-diphosphate Delta-isomerase: IDI1 (100343510), 100346274.

C10-C20 isoprenoid biosynthesis, non-plant eukaryotes (module M00367, complete in this genome):
Step 1: Dimethylallyl diphosphate + Isopentenyl diphosphate <=> Geranyl diphosphate. Dimethylallyl diphosphate + Isopentenyl diphosphate <=> Diphosphate + Geranyl diphosphate (R01658, EC 2.5.1.1). Catalysed by farnesyl diphosphate synthase: FDPS (103350044); geranylgeranyl diphosphate synthase, type III: GGPS1 (100340259).
Step 2: Geranyl diphosphate + Isopentenyl diphosphate <=> trans,trans-Farnesyl diphosphate. Geranyl diphosphate + Isopentenyl diphosphate <=> Diphosphate + trans,trans-Farnesyl diphosphate (R02003, EC 2.5.1.10). Catalysed by farnesyl diphosphate synthase: FDPS; geranylgeranyl diphosphate synthase, type III: GGPS1.
Step 3: trans,trans-Farnesyl diphosphate + Isopentenyl diphosphate <=> Geranylgeranyl diphosphate. trans,trans-Farnesyl diphosphate + Isopentenyl diphosphate <=> Diphosphate + Geranylgeranyl diphosphate (R02061, EC 2.5.1.29). Catalysed by geranylgeranyl diphosphate synthase, type III: GGPS1.

Ergocalciferol biosynthesis, FPP => ergosterol/ergocalciferol (module M00102, partly present):
Step 1: trans,trans-Farnesyl diphosphate <=> Presqualene diphosphate. 2 trans,trans-Farnesyl diphosphate <=> Diphosphate + Presqualene diphosphate (R00702, EC 2.5.1.21). Catalysed by farnesyl-diphosphate farnesyltransferase: FDFT1 (100345480).
Step 2: Presqualene diphosphate <=> Squalene. Presqualene diphosphate + NADPH + H+ <=> Diphosphate + Squalene + NADP+ (R02872, EC 2.5.1.21). Catalysed by farnesyl-diphosphate farnesyltransferase: FDFT1.
Step 3: Squalene <=> (S)-2,3-Epoxysqualene. Squalene + Oxygen + [Reduced NADPH---hemoprotein reductase] <=> (S)-2,3-Epoxysqualene + [Oxidized NADPH---hemoprotein reductase] + H2O (R02874, EC 1.14.14.17). Catalysed by squalene monooxygenase: SQLE (100356021).
Step 4: (S)-2,3-Epoxysqualene <=> Lanosterol (R03199, EC 5.4.99.7). Catalysed by lanosterol synthase: LSS (100359315).
Step 5: Lanosterol <=> 4,4-Dimethyl-5alpha-cholesta-8,14,24-trien-3beta-ol. Lanosterol + 3 [Reduced NADPH---hemoprotein reductase] + 3 Oxygen <=> 4,4-Dimethyl-5alpha-cholesta-8,14,24-trien-3beta-ol + Formate + 3 [Oxidized NADPH---hemoprotein reductase] + 4 H2O (R05640, EC 1.14.14.154). Catalysed by sterol 14alpha-demethylase: CYP51A1 (100355623).
Step 6: 4,4-Dimethyl-5alpha-cholesta-8,14,24-trien-3beta-ol <=> 14-Demethyllanosterol. 14-Demethyllanosterol + NADP+ <=> 4,4-Dimethyl-5alpha-cholesta-8,14,24-trien-3beta-ol + NADPH + H+ (R05639, EC 1.3.1.70). Catalysed by Delta14-sterol reductase: TM7SF2 (100354153); Delta14-sterol reductase (lamin-B receptor): LBR (100345014).
Step 7: 14-Demethyllanosterol <=> 4alpha-Methylzymosterol-4-carboxylate. 14-Demethyllanosterol + 6 Ferrocytochrome b5 + 3 Oxygen + 6 H+ <=> 4alpha-Methylzymosterol-4-carboxylate + 6 Ferricytochrome b5 + 4 H2O (R07509, EC 1.14.18.9). Catalysed by methylsterol monooxygenase: MSMO1 (100343167), 127489716.
Step 8: 4alpha-Methylzymosterol-4-carboxylate <=> 3-Keto-4-methylzymosterol. 4alpha-Methylzymosterol-4-carboxylate + NADP+ <=> 3-Keto-4-methylzymosterol + NADPH + H+ + CO2 (R07494, EC 1.1.1.170). Catalysed by sterol-4alpha-carboxylate 3-dehydrogenase (decarboxylating): NSDHL (100351296).
Step 9: 3-Keto-4-methylzymosterol <=> 4alpha-Methylzymosterol. 3-Keto-4-methylzymosterol + NADPH + H+ <=> 4alpha-Methylzymosterol + NADP+ (R07495, EC 1.1.1.270). Catalysed by 17beta-estradiol 17-dehydrogenase / 3beta-hydroxysteroid 3-dehydrogenase: HSD17B7 (100008778), 100349261.
Step 10: 4alpha-Methylzymosterol <=> 4alpha-Carboxy-5alpha-cholesta-8,24-dien-3beta-ol. 4alpha-Methylzymosterol + 6 Ferrocytochrome b5 + 3 Oxygen + 6 H+ <=> 4alpha-Carboxy-5alpha-cholesta-8,24-dien-3beta-ol + 6 Ferricytochrome b5 + 4 H2O (R12403, EC 1.14.18.9). Catalysed by methylsterol monooxygenase: MSMO1, 127489716.
Step 11: 4alpha-Carboxy-5alpha-cholesta-8,24-dien-3beta-ol <=> Zymosterone. 4alpha-Carboxy-5alpha-cholesta-8,24-dien-3beta-ol + NADP+ <=> Zymosterone + NADPH + H+ + CO2 (R12404, EC 1.1.1.170). Catalysed by sterol-4alpha-carboxylate 3-dehydrogenase (decarboxylating): NSDHL.
Step 12: Zymosterone <=> Zymosterol. Zymosterone + NADPH + H+ <=> Zymosterol + NADP+ (R12405, EC 1.1.1.270). Catalysed by 17beta-estradiol 17-dehydrogenase / 3beta-hydroxysteroid 3-dehydrogenase: HSD17B7, 100349261.
Step 13: Zymosterol <=> Fecosterol. Reaction R04427. No gene is listed for this step.
Step 14: Fecosterol => Episterol. Reaction R07497. No gene is listed for this step.
Step 15: Episterol <=> 5-Dehydroepisterol. Episterol + 2 Ferrocytochrome b5 + Oxygen + 2 H+ <=> 5-Dehydroepisterol + 2 Ferricytochrome b5 + 2 H2O (R07491, EC 1.14.19.20). Catalysed by Delta7-sterol 5-desaturase: SC5D (100358493).
Step 16: 5-Dehydroepisterol <=> Ergosta-5,7,22,24(28)-tetraen-3beta-ol. Reaction R07506. No gene is listed for this step.
Step 17: Ergosta-5,7,22,24(28)-tetraen-3beta-ol <=> Ergosterol. Reaction R05641. No gene is listed for this step.
Step 18: Ergosterol => Vitamin D2. Ergosterol + hn <=> Vitamin D2 (R03677). Non-enzymatic.

Photorespiration (module M00532, partly present):
Step 1: D-Ribulose 1,5-bisphosphate <=> 2-Phosphoglycolate + 3-Phospho-D-glycerate. Reaction R03140. No gene is listed for this step.
Step 2: 2-Phosphoglycolate <=> Glycolate. 2-Phosphoglycolate + H2O <=> Glycolate + Orthophosphate (R01334, EC 3.1.3.18). Catalysed by phosphoglycolate phosphatase: PGP (127488192).
Step 3: Glycolate + Oxygen <=> Glyoxylate + Hydrogen peroxide (R00475, EC 1.1.3.15). Catalysed by (S)-2-hydroxy-acid oxidase: HAO1 (100342279), HAO2 (100344834).
Step 4: Hydrogen peroxide <=> Oxygen. 2 Hydrogen peroxide <=> Oxygen + 2 H2O (R00009, EC 1.11.1.6). Catalysed by catalase: CAT (100340891).
Step 5: From the product of step 3: Glyoxylate + L-Glutamate <=> 2-Oxoglutarate + Glycine. Glycine + 2-Oxoglutarate <=> Glyoxylate + L-Glutamate (R00372, EC 2.6.1.44). Catalysed by alanine-glyoxylate transaminase / (R)-3-amino-2-methylpropionate-pyruvate transaminase: AGXT2 (100352336); alanine-glyoxylate transaminase / serine-glyoxylate transaminase / serine-pyruvate transaminase: AGXT (100009147).
* Alternative to step 5: Glyoxylate => Glycine. L-Alanine + Glyoxylate <=> Pyruvate + Glycine (R00369, EC 2.6.1.44). Catalysed by alanine-glyoxylate transaminase / (R)-3-amino-2-methylpropionate-pyruvate transaminase: AGXT2; alanine-glyoxylate transaminase / serine-glyoxylate transaminase / serine-pyruvate transaminase: AGXT.
Step 6: Glycine <=> L-Serine. 5,10-Methylenetetrahydrofolate + Glycine + H2O <=> Tetrahydrofolate + L-Serine (R00945, EC 2.1.2.1). Catalysed by glycine hydroxymethyltransferase: SHMT2 (100009293), SHMT1 (100009405).
Step 7: L-Serine + Glyoxylate <=> Hydroxypyruvate + Glycine (R00588, EC 2.6.1.45). Catalysed by alanine-glyoxylate transaminase / serine-glyoxylate transaminase / serine-pyruvate transaminase: AGXT.
Step 8: Hydroxypyruvate <=> D-Glycerate. D-Glycerate + NAD+ <=> Hydroxypyruvate + NADH + H+ (R01388, EC 1.1.1.81). Catalysed by glyoxylate/hydroxypyruvate reductase: GRHPR (100347792). Alternatively: D-Glycerate + NADP+ <=> Hydroxypyruvate + NADPH + H+ (R01392, EC 1.1.1.79, 1.1.1.81). Catalysed by glyoxylate/hydroxypyruvate reductase: GRHPR.
Step 9: D-Glycerate <=> 3-Phospho-D-glycerate. Reaction R01514. No gene is listed for this step.
Step 10: From the product of step 7: Glycine <=> Ammonia. Glycine + Tetrahydrofolate + NAD+ <=> 5,10-Methylenetetrahydrofolate + Ammonia + CO2 + NADH + H+ (R01221, EC 1.4.1.27). Catalysed by glycine cleavage system P protein (glycine dehydrogenase): GLDC (100343694); dihydrolipoyl dehydrogenase: DLD (100345929), 100358789; glycine cleavage system T protein (aminomethyltransferase): AMT (100350743); glycine cleavage system H protein: GCSH (100009476), 100338632, 100338787, 100351120, GCSH (100357312), 103350231, 103352010, 108175835.

Ornithine-ammonia cycle (module M00978, partly present):
Step 1: Ammonia <=> L-Glutamine. ATP + L-Glutamate + Ammonia <=> ADP + Orthophosphate + L-Glutamine (R00253, EC 6.3.1.2). Catalysed by glutamine synthetase: GLUL (100359274).
Step 2: L-Glutamine <=> Carbamoyl phosphate. 2 ATP + L-Glutamine + HCO3- + H2O <=> 2 ADP + Orthophosphate + L-Glutamate + Carbamoyl phosphate (R00575, EC 6.3.5.5). Catalysed by carbamoyl-phosphate synthase / aspartate carbamoyltransferase / dihydroorotase: CAD (100352236).
Step 3: Carbamoyl phosphate <=> L-Citrulline. Carbamoyl phosphate + L-Ornithine <=> Orthophosphate + L-Citrulline (R01398, EC 2.1.3.3). Catalysed by ornithine carbamoyltransferase: OTC (100343340).
Step 4: L-Citrulline <=> N-(L-Arginino)succinate. ATP + L-Citrulline + L-Aspartate <=> AMP + Diphosphate + N-(L-Arginino)succinate (R01954, EC 6.3.4.5). Catalysed by argininosuccinate synthase: ASS1 (103346396).
Step 5: N-(L-Arginino)succinate <=> L-Arginine. N-(L-Arginino)succinate <=> Fumarate + L-Arginine (R01086, EC 4.3.2.1). Catalysed by argininosuccinate lyase: ASL (100347538).
Step 6: L-Arginine <=> CO2 + Ammonia. Reaction R13308. No gene is listed for this step.

Glyoxylate cycle (module M00012, partly present):
Step 1: Acetyl-CoA + Oxaloacetate <=> Citrate. Citrate + CoA <=> Acetyl-CoA + H2O + Oxaloacetate (R00351, EC 2.3.3.1). Catalysed by citrate synthase: CS (100327271), 127487388.
Step 2: Citrate <=> cis-Aconitate. Citrate <=> cis-Aconitate + H2O (R01325, EC 4.2.1.3). Catalysed by aconitate hydratase: ACO1 (100009154), ACO2 (100352714).
Step 3: cis-Aconitate <=> Isocitrate. Isocitrate <=> cis-Aconitate + H2O (R01900, EC 4.2.1.3). Catalysed by aconitate hydratase: ACO1, ACO2.
Step 4: Isocitrate <=> Glyoxylate. Reaction R00479. No gene is listed for this step.
Step 5: Acetyl-CoA + Glyoxylate => (S)-Malate. Reaction R00472 or R00473 then R10612. No gene is listed for this step.
Step 6: (S)-Malate <=> Oxaloacetate. (S)-Malate + NAD+ <=> Oxaloacetate + NADH + H+ (R00342, EC 1.1.1.37). Catalysed by malate dehydrogenase: MDH1 (100341412); malate dehydrogenase: MDH2 (100354776).

Further reactions:
* Obtusifoliol <=> 4alpha-Methyl-5alpha-ergosta-8,14,24(28)-trien-3beta-ol. Obtusifoliol + 3 [Reduced NADPH---hemoprotein reductase] + 3 Oxygen <=> 4alpha-Methyl-5alpha-ergosta-8,14,24(28)-trien-3beta-ol + Formate + 3 [Oxidized NADPH---hemoprotein reductase] + 4 H2O (R05731, EC 1.14.14.154). Catalysed by sterol 14alpha-demethylase: CYP51A1.
* 4alpha-Methyl-5alpha-ergosta-8,14,24(28)-trien-3beta-ol <=> 4alpha-Methylfecosterol. 4alpha-Methyl-5alpha-ergosta-8,14,24(28)-trien-3beta-ol + NADPH + H+ <=> 4alpha-Methylfecosterol + NADP+ (R07483, EC 1.3.1.70). Catalysed by Delta14-sterol reductase: TM7SF2.
* 4alpha-Methylfecosterol <=> 24-Methylenelophenol (R07484, EC 5.3.3.5). Catalysed by cholestenol Delta-isomerase: EBP (100343087).
* Delta7-Avenasterol <=> 5-Dehydroavenasterol. Delta7-Avenasterol + 2 Ferrocytochrome b5 + Oxygen + 2 H+ <=> 5-Dehydroavenasterol + 2 Ferricytochrome b5 + 2 H2O (R07486, EC 1.14.19.20). Catalysed by Delta7-sterol 5-desaturase: SC5D.
* Isofucosterol <=> beta-Sitosterol. Isofucosterol + NADPH + H+ <=> beta-Sitosterol + NADP+ (R07488, EC 1.3.1.-). Catalysed by Delta24-sterol reductase: DHCR24 (100339404).
* 24-Methylenecholesterol <=> Campesterol. 24-Methylenecholesterol + NADPH + H+ <=> Campesterol + NADP+ (R07493, EC 1.3.1.-). Catalysed by Delta24-sterol reductase: DHCR24.
* OPC8-CoA <=> trans-2-Enoyl-OPC8-CoA. OPC8-CoA + FAD <=> trans-2-Enoyl-OPC8-CoA + FADH2 (R07888, EC 1.3.3.6). Catalysed by acyl-CoA oxidase: ACOX1 (100338450), ACOX3 (103347455).
* 3-Oxo-OPC8-CoA <=> OPC6-CoA. OPC6-CoA + Acetyl-CoA <=> CoA + 3-Oxo-OPC8-CoA (R07891, EC 2.3.1.16). Catalysed by acetyl-CoA acyltransferase 1: ACAA1.
* OPC6-CoA <=> trans-2-Enoyl-OPC6-CoA. OPC6-CoA + FAD <=> trans-2-Enoyl-OPC6-CoA + FADH2 (R07892, EC 1.3.3.6). Catalysed by acyl-CoA oxidase: ACOX1, ACOX3.
* 3-Oxo-OPC6-CoA <=> OPC4-CoA. OPC4-CoA + Acetyl-CoA <=> CoA + 3-Oxo-OPC6-CoA (R07895, EC 2.3.1.16). Catalysed by acetyl-CoA acyltransferase 1: ACAA1.
* OPC4-CoA <=> trans-2-Enoyl-OPC4-CoA. OPC4-CoA + FAD <=> trans-2-Enoyl-OPC4-CoA + FADH2 (R07896, EC 1.3.3.6). Catalysed by acyl-CoA oxidase: ACOX1, ACOX3.
* 3-Oxo-OPC4-CoA <=> (+)-7-Isojasmonic acid CoA. (+)-7-Isojasmonic acid CoA + Acetyl-CoA <=> CoA + 3-Oxo-OPC4-CoA (R07899, EC 2.3.1.16). Catalysed by acetyl-CoA acyltransferase 1: ACAA1.
* 3-Methyl-2-oxobutanoic acid <=> L-Valine. L-Valine + 2-Oxoglutarate <=> 3-Methyl-2-oxobutanoic acid + L-Glutamate (R01214, EC 2.6.1.42). Catalysed by branched-chain amino acid aminotransferase: BCAT1 (100337981), BCAT2 (100358400).
* (S)-3-Methyl-2-oxopentanoic acid <=> L-Isoleucine. L-Isoleucine + 2-Oxoglutarate <=> (S)-3-Methyl-2-oxopentanoic acid + L-Glutamate (R02199, EC 2.6.1.42). Catalysed by branched-chain amino acid aminotransferase: BCAT1, BCAT2.
* L-Glutamate <=> L-Glutamyl-tRNA(Glu). tRNA(Glu) + L-Glutamate + ATP <=> L-Glutamyl-tRNA(Glu) + Diphosphate + AMP (R05578, EC 6.1.1.17). Catalysed by glutamyl-tRNA synthetase: EARS2 (100355536); bifunctional glutamyl/prolyl-tRNA synthetase: EPRS1 (100340173).
* Riboflavin <=> FMN. ATP + Riboflavin <=> ADP + FMN (R00549, EC 2.7.1.26). Catalysed by riboflavin kinase: RFK (100339200).
* FMN <=> FAD. ATP + FMN <=> Diphosphate + FAD (R00161, EC 2.7.7.2). Catalysed by FAD synthetase: FLAD1 (100346208).
* 4-Hydroxybenzoate + all-trans-Polyprenyl diphosphate <=> 4-Hydroxy-3-polyprenylbenzoate. all-trans-Polyprenyl diphosphate + 4-Hydroxybenzoate <=> 4-Hydroxy-3-polyprenylbenzoate + Diphosphate (R05000, EC 2.5.1.39). Catalysed by 4-hydroxybenzoate polyprenyltransferase: COQ2 (100353448).
* 2-Methoxy-6-all-trans-polyprenyl-1,4-benzoquinol <=> 5-Methoxy-2-methyl-3-(all-trans-polyprenyl)benzene-1,4-diol. S-Adenosyl-L-methionine + 2-Methoxy-6-all-trans-polyprenyl-1,4-benzoquinol <=> S-Adenosyl-L-homocysteine + 5-Methoxy-2-methyl-3-(all-trans-polyprenyl)benzene-1,4-diol (R09737, EC 2.1.1.201). Catalysed by 2-methoxy-6-polyprenyl-1,4-benzoquinol methylase: COQ5 (100353810).
* 5-Methoxy-2-methyl-3-(all-trans-polyprenyl)benzene-1,4-diol <=> 3-Demethylubiquinol. 5-Methoxy-2-methyl-3-(all-trans-polyprenyl)benzene-1,4-diol + Reduced acceptor + Oxygen <=> 3-Demethylubiquinol + Acceptor + H2O (R12067, EC 1.14.99.60). Catalysed by 3-demethoxyubiquinol 3-hydroxylase: COQ7 (100354177).
* D-Fructose 6-phosphate <=> D-Mannose 6-phosphate. D-Mannose 6-phosphate <=> D-Fructose 6-phosphate (R00772, EC 5.3.1.8). Catalysed by mannose-6-phosphate isomerase: MPI (100346668).
* D-Mannose 6-phosphate <=> D-Mannose 1-phosphate (R01818, EC 5.4.2.8). Catalysed by phosphomannomutase: PMM2 (100347397), PMM1 (100352206).
* D-Mannose 1-phosphate <=> GDP-mannose. GTP + D-Mannose 1-phosphate <=> Diphosphate + GDP-mannose (R00885, EC 2.7.7.13). Catalysed by mannose-1-phosphate guanylyltransferase: GMPPA (100351494), GMPPB (100357646).
* L-Methionine <=> S-Adenosyl-L-methionine. Orthophosphate + Diphosphate + S-Adenosyl-L-methionine <=> ATP + L-Methionine + H2O (R00177, EC 2.5.1.6). Catalysed by S-adenosylmethionine synthetase: MAT2A (100339456), MAT1A (100354729), MAT2B (100358077).
* L-Tryptophan <=> Tryptamine. L-Tryptophan <=> Tryptamine + CO2 (R00685, EC 4.1.1.105, 4.1.1.28). Catalysed by aromatic-L-amino-acid/L-tryptophan decarboxylase: DDC (100355492).
* Amylose <=> Starch (R02110, EC 2.4.1.18). Catalysed by 1,4-alpha-glucan branching enzyme: GBE1 (100342646).
* L-Aspartate <=> beta-Alanine. L-Aspartate <=> beta-Alanine + CO2 (R00489, EC 4.1.1.11, 4.1.1.15). Catalysed by glutamate decarboxylase: GAD2 (100339011), GAD1 (100344727), 100355864; sulfinoalanine decarboxylase / aspartate 1-decarboxylase: CSAD (100355612), GADL1 (100358180).
* dTDP-glucose <=> dTDP-4-oxo-6-deoxy-D-glucose. dTDP-glucose <=> dTDP-4-oxo-6-deoxy-D-glucose + H2O (R06513, EC 4.2.1.46). Catalysed by dTDP-glucose 4,6-dehydratase: TGDS (100354182).
* Phenylpyruvate <=> L-Phenylalanine. L-Phenylalanine + 2-Oxoglutarate <=> Phenylpyruvate + L-Glutamate (R00694, EC 2.6.1.1, 2.6.1.5). Catalysed by tyrosine aminotransferase: TAT (100356286); aspartate aminotransferase, cytoplasmic: GOT1L1 (100339345), GOT1 (100340431); aspartate aminotransferase, mitochondrial: GOT2 (100348732).
* 24-Methylenecholesterol <=> 24-epi-Campesterol. 24-Methylenecholesterol + NADPH + H+ <=> 24-epi-Campesterol + NADP+ (R11096, EC 1.3.1.-). Catalysed by Delta24-sterol reductase: DHCR24.
* trans,trans-Farnesyl diphosphate <=> ditrans,polycis-Polyprenyl diphosphate. trans,trans-Farnesyl diphosphate + n Isopentenyl diphosphate <=> ditrans,polycis-Polyprenyl diphosphate + n Diphosphate (R05556, EC 2.5.1.87). Catalysed by ditrans,polycis-polyprenyl diphosphate synthase: DHDDS (100358963); dehydrodolichyl diphosphate syntase complex subunit NUS1: NUS1 (100339242).
* trans,trans-Farnesyl diphosphate <=> all-trans-Decaprenyl diphosphate. trans,trans-Farnesyl diphosphate + 7 Isopentenyl diphosphate <=> all-trans-Decaprenyl diphosphate + 7 Diphosphate (R09249, EC 2.5.1.91). Catalysed by decaprenyl-diphosphate synthase subunit 1: PDSS1 (100350927); decaprenyl-diphosphate synthase subunit 2: PDSS2 (100342300).
* trans,trans-Farnesyl diphosphate <=> S-Farnesyl protein. trans,trans-Farnesyl diphosphate + Protein-cysteine <=> S-Farnesyl protein + Diphosphate (R09844, EC 2.5.1.58). Catalysed by protein farnesyltransferase subunit beta: 100341143, FNTB (100343931); protein farnesyltransferase/geranylgeranyltransferase type-1 subunit alpha: FNTA (100347188).
* S-Farnesyl protein <=> Protein C-terminal S-farnesyl-L-cysteine. S-Farnesyl protein + H2O <=> Protein C-terminal S-farnesyl-L-cysteine + Peptide (R09845, EC 3.4.24.84). Catalysed by STE24 endopeptidase: ZMPSTE24 (100339077); intramembrane prenyl-peptidase: RCE1 (100338882), 127484750.
* Protein C-terminal S-farnesyl-L-cysteine <=> Protein C-terminal S-farnesyl-L-cysteine methyl ester. S-Adenosyl-L-methionine + Protein C-terminal S-farnesyl-L-cysteine <=> S-Adenosyl-L-homocysteine + Protein C-terminal S-farnesyl-L-cysteine methyl ester (R04496, EC 2.1.1.100). Catalysed by protein-S-isoprenylcysteine O-methyltransferase: ICMT (100354959).
* Farnesylcysteine <=> 2-trans,6-trans-Farnesal. Farnesylcysteine + Oxygen + H2O <=> 2-trans,6-trans-Farnesal + L-Cysteine + Hydrogen peroxide (R09562, EC 1.8.3.5, 1.8.3.6). Catalysed by prenylcysteine oxidase / farnesylcysteine lyase: PCYOX1L (100341597), PCYOX1 (100354763).
* Lanosterol <=> 4,4-Dimethyl-5alpha-cholesta-8,14,24-trien-3beta-ol. Lanosterol + 6 Reduced ferredoxin + 6 H+ + 3 Oxygen <=> 4,4-Dimethyl-5alpha-cholesta-8,14,24-trien-3beta-ol + Formate + 6 Oxidized ferredoxin + 4 H2O (R12323, EC 1.14.15.36). Catalysed by sterol 14alpha-demethylase: CYP51A1.
* Zymosterol <=> 5alpha-Cholest-8-en-3beta-ol. Zymosterol + NADPH + H+ <=> 5alpha-Cholest-8-en-3beta-ol + NADP+ (R07498, EC 1.3.1.72). Catalysed by Delta24-sterol reductase: DHCR24.
* Acyl-carrier protein + Malonyl-CoA <=> Malonyl-[acyl-carrier protein]. Malonyl-CoA + Acyl-carrier protein <=> CoA + Malonyl-[acyl-carrier protein] (R01626, EC 2.3.1.39). Catalysed by [acyl-carrier-protein] S-malonyltransferase: MCAT (100339203).
* Acetyl-CoA + Oxaloacetate <=> Citrate. ATP + Citrate + CoA <=> ADP + Orthophosphate + Acetyl-CoA + Oxaloacetate (R00352, EC 2.3.3.8). Catalysed by ATP citrate (pro-S)-lyase: ACLY (100346747), 127489013.
* Acetyl-CoA <=> Malonyl-CoA. ATP + Acetyl-CoA + HCO3- <=> ADP + Orthophosphate + Malonyl-CoA (R00742, EC 6.4.1.2). Catalysed by acetyl-CoA carboxylase / biotin carboxylase 2: ACACB (100339362); acetyl-CoA carboxylase / biotin carboxylase 1: ACACA (100355970).
* Acetaldehyde <=> Acetate. Acetaldehyde + NAD+ + H2O <=> Acetate + NADH + H+ (R00710, EC 1.2.1.3). Catalysed by aldehyde dehydrogenase (NAD+): ALDH2 (100338523), ALDH3A2 (100338784), ALDH16A1 (100339794), ALDH1B1 (100349628), 127486773; aldehyde dehydrogenase family 9 member A1: ALDH9A1 (100354540); aldehyde dehydrogenase family 7 member A1: ALDH7A1 (100344302).
* Acetate <=> Acetyl-CoA. ATP + Acetate + CoA <=> AMP + Diphosphate + Acetyl-CoA (R00235, EC 6.2.1.1). Catalysed by acetyl-CoA synthetase: ACSS1 (100343172), ACSS2 (100346003).
* Propanoyl-CoA + Acetyl-CoA <=> 2-Methylacetoacetyl-CoA. Propanoyl-CoA + Acetyl-CoA <=> CoA + 2-Methylacetoacetyl-CoA (R00927, EC 2.3.1.16). Catalysed by acetyl-CoA acyltransferase 2: ACAA2; acetyl-CoA acyltransferase: 100347496, HADHB; acetyl-CoA acyltransferase 1: ACAA1.
* cis-beta-D-Glucosyl-2-hydroxycinnamate <=> cis-2-Hydroxycinnamate. cis-beta-D-Glucosyl-2-hydroxycinnamate + H2O <=> cis-2-Hydroxycinnamate + D-Glucose (R04998, EC 3.2.1.21). Catalysed by beta-glucosidase: 100344458.
* Acetaldehyde <=> Acetate. Acetaldehyde + NADP+ + H2O <=> Acetate + NADPH + H+ (R00711, EC 1.2.1.5). Catalysed by aldehyde dehydrogenase (NAD(P)+): ALDH3B1 (103346087), 127486711.
* Very-long-chain acyl-CoA + Malonyl-CoA <=> Very-long-chain 3-oxoacyl-CoA. Very-long-chain acyl-CoA + Malonyl-CoA <=> Very-long-chain 3-oxoacyl-CoA + CO2 + CoA (R10825, EC 2.3.1.199). Catalysed by elongation of very long chain fatty acids protein 6: ELOVL6 (100358451); elongation of very long chain fatty acids protein 2: ELOVL2 (100358530); elongation of very long chain fatty acids protein 5: ELOVL5 (100342638); elongation of very long chain fatty acids protein 1: ELOVL1 (100350176); elongation of very long chain fatty acids protein 3: ELOVL3 (100344001); elongation of very long chain fatty acids protein 4: ELOVL4 (100353429); elongation of very long chain fatty acids protein 7: ELOVL7 (100352767).
* Malonyl-CoA <=> Dodecanoyl-[acyl-carrier protein]. Malonyl-CoA + Acetyl-CoA <=> Dodecanoyl-[acyl-carrier protein] (R11671). Catalysed by [acyl-carrier-protein] S-malonyltransferase: MCAT.
* 4-Hydroxybenzoate + all-trans-Nonaprenyl diphosphate <=> 3-Nonaprenyl-4-hydroxybenzoate. all-trans-Nonaprenyl diphosphate + 4-Hydroxybenzoate <=> Diphosphate + 3-Nonaprenyl-4-hydroxybenzoate (R07273, EC 2.5.1.39). Catalysed by 4-hydroxybenzoate polyprenyltransferase: COQ2.
* (9Z,12Z,15Z)-Octadecatrienoic acid <=> Stearidonic acid. (9Z,12Z,15Z)-Octadecatrienoic acid + Reduced acceptor + Oxygen <=> Stearidonic acid + Acceptor + 2 H2O (R07861, EC 1.14.19.-). Catalysed by acyl-CoA 6-desaturase (Delta-6 desaturase): FADS2 (100352712).
* L-Aspartate <=> Oxaloacetate. L-Aspartate + 2-Oxoglutarate <=> Oxaloacetate + L-Glutamate (R00355, EC 2.6.1.1). Catalysed by aspartate aminotransferase, cytoplasmic: GOT1L1, GOT1; aspartate aminotransferase, mitochondrial: GOT2.
* Pyruvate <=> Phosphoenolpyruvate. ATP + Pyruvate <=> ADP + Phosphoenolpyruvate (R00200, EC 2.7.1.40). Catalysed by pyruvate kinase: PKM (100008676); pyruvate kinase isozymes R/L: PKLR (100355056).
* Pyruvate <=> Acetyl-CoA. Pyruvate + CoA + NAD+ <=> Acetyl-CoA + CO2 + NADH + H+ (R00209, EC 1.2.1.104). Catalysed by pyruvate dehydrogenase E1 component subunit alpha: PDHA2 (100350273), PDHA1 (100357349); pyruvate dehydrogenase E1 component subunit beta: PDHB (100356560); dihydrolipoyl dehydrogenase: DLD, 100358789; pyruvate dehydrogenase E2 component (dihydrolipoyllysine-residue acetyltransferase): DLAT (100349212).
* Oxaloacetate <=> Phosphoenolpyruvate. GTP + Oxaloacetate <=> GDP + Phosphoenolpyruvate + CO2 (R00431, EC 4.1.1.32). Catalysed by phosphoenolpyruvate carboxykinase (GTP): PCK2 (100144341), PCK1 (100355682).
